One subsystem of Achromobacter xylosoxidans GCA_014490035.1 (cristalzucsd/Achromobacter_xylosoxidans), a genome-scale metabolic model of Achromobacter xylosoxidans: 6 reactions and 12 genes.
The model file names no subsystems; reactions are grouped by the subsystem or pathway that their identifiers have in BiGG, VMH, KEGG or MetaCyc, so a group may be only a fragment of its pathway.

1. Glutaminase, EC 6.3.5.2, 4.3.3.6, 6.3.5.5, 1.4.7.1, 6.3.5.4, 3.5.1.2, 6.3.4.2, 1.4.1.13, 3.5.1.38
   H2O + L-Glutamine => Ammonium + L-Glutamate  (periplasm)
   Genes: (G_QNP86124__46__1 and G_QNP86125__46__1) or G_QNP84162__46__1 or G_QNP84476__46__1 or G_QNP88532__46__1 or G_QNP87322__46__1 or G_QNP87321__46__1 or G_QNP86796__46__1

2. Glutaminase, EC 6.3.5.2, 4.3.3.6, 6.3.5.5, 1.4.7.1, 6.3.5.4, 3.5.1.2, 6.3.4.2, 1.4.1.13, 3.5.1.38
   L-Glutamine + H2O => Ammonium + L-Glutamate  (cytoplasm)
   Genes: (G_QNP86124__46__1 and G_QNP86125__46__1) or G_QNP84162__46__1 or G_QNP84476__46__1 or G_QNP88532__46__1 or G_QNP87322__46__1 or G_QNP87321__46__1 or G_QNP86796__46__1

3. Glutamate Decarboxylase, EC 4.1.1.15
   H+ + L-Glutamate => 4-Aminobutanoate + CO2  (cytoplasm)
   Genes: G_QNP84353__46__1

4. Glutamate dehydrogenase (NADP), EC 1.4.1.13, 1.4.1.3, 1.4.1.4
   NADP+ + L-Glutamate + H2O <=> 2-Oxoglutarate + H+ + Ammonium + NADPH  (cytoplasm)
   Genes: G_QNP85655__46__1 or G_QNP83407__46__1 or (G_QNP86124__46__1 and G_QNP86125__46__1)

5. Glutamate synthase (NADPH), EC 1.4.1.13
   2-Oxoglutarate + H+ + L-Glutamine + NADPH => NADP+ + 2 L-Glutamate  (cytoplasm)
   Genes: G_QNP86124__46__1 and G_QNP86125__46__1

6. Glutamine synthetase, EC 6.3.1.2
   Ammonium + ATP + L-Glutamate => H+ + ADP + Phosphate + L-Glutamine  (cytoplasm)
   Genes: G_QNP88846__46__1

Subsystem: Glutamate metabolism